A KEGG organism pathway
Organism: Yersinia pseudotuberculosis IP 32953 (serotype 1) (Prokaryotes > Bacteria > Enterobacteria > Yersinia)
Projected from a reference pathway through KEGG orthologs, so not all of it need apply to this organism.

## Interactions and regulation (reference wiring, genes placed by orthology)
BZ17_4199 [yopQ] indirectly inhibits the complex of yopB + BZ17_4189 [yopD].

## Genes
BZ17_2796: 2OG-Fe(II) oxygenase superfamily protein [K13735]
yadA (BZ17_4223): adhesin yadA [K12341]
ypkA (BZ17_4237): protein kinase ypkA [K23472; EC 2.7.11.1]
yopT (BZ17_4198): cysteine protease yopT [K08599; EC 3.4.22.-]
yopE (BZ17_4209): outer membrane virulence protein yopE [K23473]
yopH (BZ17_4241): tyrosine-protein phosphatase yopH [K23474; EC 3.1.3.48]
yopB (BZ17_4278): protein yopB [K23475]
BZ17_4189: yopD family protein [K23476]
BZ17_4199: putative protein yopQ [K23477]
yopM (BZ17_4191): outer membrane protein yopM [K23478]
yopJ (BZ17_4238): effector protein yopJ [K08598]

The pathway described above: Yersinia infection - Yersinia pseudotuberculosis IP 32953 (serotype 1)
KEGG pathway ypo05135
Class: Human Diseases > Infectious disease: bacterial

Pathogenic Yersinia injects virulent Yersinia outer proteins (Yops) into the host cell through a type three secretion system (T3SS) to express its pathogenicity. Through inactivation of small GTPases by YopT protease, YopE GTPase-activating protein, and YpkA/YopO sequestration of GDP-bound small GTPases, Yersinia prevents its uptake by phagocytic cells and disrupts the actin cytoskeleton. YopH phosphatase shuts down phagocytosis by dephosphorylating key host proteins as well as suppresses T cell activation. Yersinia induces macrophage pyroptosis via YopB/YopD activation of canonical and noncanonical inflammasomes and YopT/YopE-mediated activation of pyrin. These effects are counteracted by YopK and YopM. YopP/J is a member of an ubiquitin-like protein cysteine protease family and simultaneously targets signaling components of the MAPK and NF-kappaB signaling pathways following activation of Toll-like receptor4 to inhibit production of proinflammatory cytokines.
